AGORA2 Lachnoclostridium nov ERR1022388: Methionine and cysteine metabolism
Organism: Lachnoclostridium nov ERR1022388
14 reactions and 14 genes.
Reactions are grouped by the subsystem they have in other AGORA2 strains.

reaction | equation | compartment | EC | gene rule | PMID
AHCYSNS_r: S-adenosylhomocysteine nucleosidase reversible | S-Adenosyl-L-homocysteine + H2O <=> Adenine + S-Ribosyl-L-homocysteine | cytoplasm | 3.2.2.9 | ERR1022388.contigs.RAST.CDS.913 and ERR1022388.contigs.RAST.CDS.913 | -
RHCCE: S-ribosylhomocysteine cleavage enzyme | S-Ribosyl-L-homocysteine => 4,5-dihydroxy-2,3-pentanedione + L-homocysteine | cytoplasm | 4.4.1.21 | ERR1022388.contigs.RAST.CDS.1006 | -
AHSERL3: O-Acetyl-L-homoserine acetate-lyase | O-Acetyl-L-homoserine + Reduced thioredoxin + thiosulfate(2-) <=> Acetate + H+ + L-homocysteine + Sulfite + Oxidized thioredoxin | cytoplasm | 2.5.1.49 | ERR1022388.contigs.RAST.CDS.2251 or ERR1022388.contigs.RAST.CDS.246 | -
CYSS3r: cysteine synthase (Thiosulfate) | O-Acetyl-L-serine + Reduced thioredoxin + thiosulfate(2-) <=> Acetate + L-cysteine + H+ + Sulfite + Oxidized thioredoxin | cytoplasm | 2.5.1.47 | ERR1022388.contigs.RAST.CDS.242 | -
CYSDS: Cysteine Desulfhydrase | L-cysteine + H2O => Hydrogen sulfide + Ammonium + Pyruvate | cytoplasm | 4.4.1.1 | ERR1022388.contigs.RAST.CDS.1785 | -
AHSERL2: O-acetylhomoserine (thiol)-lyase | O-Acetyl-L-homoserine + Hydrogen sulfide => Acetate + H+ + L-homocysteine | cytoplasm | 2.5.1.49 | ERR1022388.contigs.RAST.CDS.2251 or ERR1022388.contigs.RAST.CDS.246 | -
METSr: 5-MethyltetrahydrofolateL-homocysteine S-methyltransferase | 5-Methyltetrahydrofolate + L-homocysteine <=> H+ + L-methionine + 5,6,7,8-Tetrahydrofolate | cytoplasm | 2.1.1.13 | ERR1022388.contigs.RAST.CDS.2474 or ERR1022388.contigs.RAST.CDS.2621 or ERR1022388.contigs.RAST.CDS.2475 | -
METAT: Methionine Adenosyltransferase | ATP + H2O + L-methionine => S-Adenosyl-L-methionine + phosphate + Diphosphate | cytoplasm | 2.5.1.6 | ERR1022388.contigs.RAST.CDS.1746 | -
CYSS: cysteine synthase | O-Acetyl-L-serine + Hydrogen sulfide => Acetate + L-cysteine + H+ | cytoplasm | 2.5.1.47 | ERR1022388.contigs.RAST.CDS.242 | -
SHSL2: O-succinylhomoserine lyase (H2S), irreversible | Hydrogen sulfide + O-Succinyl-L-homoserine => H+ + L-homocysteine + Succinate | cytoplasm | 4.2.99.9 | ERR1022388.contigs.RAST.CDS.246 or ERR1022388.contigs.RAST.CDS.2251 | -
CYSTL: cystathionine b-lyase | L-cystathionine + H2O => L-homocysteine + Ammonium + Pyruvate | cytoplasm | 4.4.1.8 | ERR1022388.contigs.RAST.CDS.1785 | -
HSST: homoserine O-succinyltransferase | L-homoserine + Succinyl-CoA => CoA + O-Succinyl-L-homoserine | cytoplasm | 2.3.1.46 | ERR1022388.contigs.RAST.CDS.2540 | -
SERATi: Serine acetyltransferase (EC 2.3.1.30) | Acetyl-CoA + L-serine => O-Acetyl-L-serine + CoA | cytoplasm | 2.3.1.30 | ERR1022388.contigs.RAST.CDS.2553 | -
r0060: L-Serine Ammonia-Lyase Ec:4.3.1.17 | L-serine => Ammonium + Pyruvate | cytoplasm | 4.3.1.17 | ERR1022388.contigs.RAST.CDS.1203 and ERR1022388.contigs.RAST.CDS.1204 | -

Genes: ERR1022388.contigs.RAST.CDS.913, ERR1022388.contigs.RAST.CDS.2251, ERR1022388.contigs.RAST.CDS.246, ERR1022388.contigs.RAST.CDS.1785, ERR1022388.contigs.RAST.CDS.242, ERR1022388.contigs.RAST.CDS.2540, ERR1022388.contigs.RAST.CDS.1746, ERR1022388.contigs.RAST.CDS.2474, ERR1022388.contigs.RAST.CDS.2621, ERR1022388.contigs.RAST.CDS.2475, ERR1022388.contigs.RAST.CDS.1006, ERR1022388.contigs.RAST.CDS.2553, ERR1022388.contigs.RAST.CDS.1203, ERR1022388.contigs.RAST.CDS.1204